Cardiolipin Biosynthesis CL(22:5(7Z,10Z,13Z,16Z,19Z)/14:0/20:5(5Z,8Z,11Z,14Z,17Z)/20:2(11Z,14Z)) (SMP0673731)

Organism: Rattus norvegicus
Category: Metabolite Pathway / Metabolic

Description:
Cardiolipin (CL) is an important component of the inner mitochondrial membrane where it constitutes about 20% of the total lipid composition. It is essential for the optimal function of numerous enzymes that are involved in mitochondrial energy metabolism (Wikipedia). Cardiolipin biosynthesis occurs mainly in the mitochondria, but there also exists an alternative synthesis route for CDP-diacylglycerol that takes place in the endoplasmic reticulum. This second route may supplement this pathway. All membrane-localized enzymes are coloured dark green in the image. First, dihydroxyacetone phosphate (or glycerone phosphate) from glycolysis is used by the cytosolic enzyme glycerol-3-phosphate dehydrogenase [NAD(+)] to synthesize sn-glycerol 3-phosphate. Second, the mitochondrial outer membrane enzyme glycerol-3-phosphate acyltransferase esterifies an acyl-group to the sn-1 position of sn-glycerol 3-phosphate to form 1-acyl-sn-glycerol 3-phosphate (lysophosphatidic acid or LPA). Third, the enzyme 1-acyl-sn-glycerol-3-phosphate acyltransferase converts LPA into phosphatidic acid (PA or 1,2-diacyl-sn-glycerol 3-phosphate) by esterifying an acyl-group to the sn-2 position of the glycerol backbone. PA is then transferred to the inner mitochondrial membrane to continue cardiolipin synthesis. Fourth, magnesium-dependent phosphatidate cytidylyltransferase catalyzes the conversion of PA into CDP-diacylglycerol. Fifth, CDP-diacylglycerol--glycerol-3-phosphate 3-phosphatidyltransferase synthesizes phosphatidylglycerophosphate (PGP). Sixth, phosphatidylglycerophosphatase and protein-tyrosine phosphatase dephosphorylates PGP to form phosphatidylglycerol (PG). Last, cardiolipin synthase catalyzes the synthesis of cardiolipin by transferring a phosphatidyl group from a second CDP-diacylglycerol to PG. It requires a divalent metal cation cofactor.

References:
PMID 15057822, PMID 22673903, PMID 15489334, PMID 15632090